Terpenoid backbone biosynthesis in an organism or community that the file does not name
Subsystem of bin36_IDBA_re-assembly_contigs.fa_assembly.RAST.mdl (vicru93/Community-scale-metabolic-modelling-in-AD), a genome-scale metabolic model of an organism or community that the file does not name. It holds 17 reactions and 14 genes.
The model file names no subsystems; reactions are grouped by the subsystem or pathway that their identifiers have in BiGG, VMH, KEGG or MetaCyc, so a group may be only a fragment of its pathway.

reaction | equation | compartment | EC | gene rule | PMID
dimethyallyl diphosphate:NADP+ oxidoreductase | NADPH + H+ + 1-Hydroxy-2-methyl-2-butenyl 4-diphosphate → H2O + NADP + DMAPP | cytosol | 1.17.1.2 | bin36_IDBA_re-assembly_contigs.fa_assembly.RAST.CDS.1225_mRNA and bin36_IDBA_re-assembly_contigs.fa_assembly.RAST.CDS.1225 | -
Isopentenyl-diphosphate delta3-delta2-isomerase | Isopentenyldiphosphate ⇌ DMAPP | cytosol | 5.3.3.2 | bin36_IDBA_re-assembly_contigs.fa_assembly.RAST.CDS.1574_mRNA and bin36_IDBA_re-assembly_contigs.fa_assembly.RAST.CDS.1574 | -
Dimethylallyl-diphosphate:isopentenyl-diphosphate | Isopentenyldiphosphate + DMAPP → PPi + H+ + Geranyldiphosphate | cytosol | 2.5.1.1 | - | -
Z-farnesyl diphosphate synthase | Isopentenyldiphosphate + Geranyldiphosphate → PPi + H+ + (2Z,6E)-Farnesyl diphosphate | cytosol | 2.5.1.68 | bin36_IDBA_re-assembly_contigs.fa_assembly.RAST.CDS.1194_mRNA and bin36_IDBA_re-assembly_contigs.fa_assembly.RAST.CDS.1194 | -
Geranyl-diphosphate:isopentenyl-diphosphate geranyltrans-transferase | Isopentenyldiphosphate + Geranyldiphosphate → PPi + H+ + Farnesyldiphosphate | cytosol | 2.5.1.10 | - | -
(2E,6E)-farnesyl-diphosphate:isopentenyl-diphosphate farnesyltranstransferase (adding 3 isopentenyl units) | 3 Isopentenyldiphosphate + Farnesyldiphosphate → 3 PPi + 3 H+ + all-trans-Hexaprenyl diphosphate | cytosol | 2.5.1.83 | - | -
1-Deoxy-D-xylulose-5-phosphate isomeroreductase | NADP + 2-C-methyl-D-erythritol4-phosphate ⇌ NADPH + H+ + 1-deoxy-D-xylulose5-phosphate | cytosol | 1.1.1.267 | bin36_IDBA_re-assembly_contigs.fa_assembly.RAST.CDS.512 and bin36_IDBA_re-assembly_contigs.fa_assembly.RAST.CDS.512_mRNA | -
1-hydroxy-2-methyl-2-(E)-butenyl 4-diphosphate reductase (dmpp) | NADH + H+ + 1-Hydroxy-2-methyl-2-butenyl 4-diphosphate → H2O + NAD + DMAPP | cytosol | 1.17.1.2 | (bin36_IDBA_re-assembly_contigs.fa_assembly.RAST.CDS.1225_mRNA and bin36_IDBA_re-assembly_contigs.fa_assembly.RAST.CDS.1225) or bin36_IDBA_re-assembly_contigs.fa_assembly.RAST.CDS.1225 | -
isopentenyl-diphosphate:NAD+ oxidoreductase | NADH + H+ + 1-Hydroxy-2-methyl-2-butenyl 4-diphosphate → H2O + NAD + Isopentenyldiphosphate | cytosol | 1.17.1.2 | bin36_IDBA_re-assembly_contigs.fa_assembly.RAST.CDS.1225_mRNA and bin36_IDBA_re-assembly_contigs.fa_assembly.RAST.CDS.1225 | -
CTP: 2-C-Methyl-D-erythritol 4-phosphate cytidylyltransferase | CTP + 2-C-methyl-D-erythritol4-phosphate → PPi + 4--cytidine5-diphospho-2-C-methyl-D-erythritol | cytosol | 2.7.7.60 | bin36_IDBA_re-assembly_contigs.fa_assembly.RAST.CDS.144 and bin36_IDBA_re-assembly_contigs.fa_assembly.RAST.CDS.144_mRNA | -
ATP:4-(Cytidine 5'-diphospho)-2-C-methyl-D-erythritol 2-phosphotransferase | ATP + 4--cytidine5-diphospho-2-C-methyl-D-erythritol → ADP + H+ + 2-phospho-4--cytidine5-diphospho-2-C-methyl-D-erythritol | cytosol | 2.7.1.148 | bin36_IDBA_re-assembly_contigs.fa_assembly.RAST.CDS.1983_mRNA and bin36_IDBA_re-assembly_contigs.fa_assembly.RAST.CDS.1983 | -
2-Phospho-4-(cytidine 5'-diphospho)-2-C-methyl-D-erythritol CMP-lyase (cyclizing) | 2-phospho-4--cytidine5-diphospho-2-C-methyl-D-erythritol ⇌ CMP + 2-C-methyl-D-erythritol2-4-cyclodiphosphate | cytosol | 4.6.1.12 | bin36_IDBA_re-assembly_contigs.fa_assembly.RAST.CDS.145_mRNA and bin36_IDBA_re-assembly_contigs.fa_assembly.RAST.CDS.145 | -
isopentenyl-diphosphate:NAD(P)+ oxidoreductase | NADPH + H+ + 1-Hydroxy-2-methyl-2-butenyl 4-diphosphate → H2O + NADP + Isopentenyldiphosphate | cytosol | 1.17.1.2 | (bin36_IDBA_re-assembly_contigs.fa_assembly.RAST.CDS.1225_mRNA and bin36_IDBA_re-assembly_contigs.fa_assembly.RAST.CDS.1225) or bin36_IDBA_re-assembly_contigs.fa_assembly.RAST.CDS.1225 | -
(R)-Mevalonate:NADP+ oxidoreductase (CoA acylating) | HMG-CoA + 2 NADPH + 2 H+ → Mevalonic acid + 2 NADP + CoA | cytosol | 1.1.1.34 | - | -
ATP:(R)-mevalonate 5-phosphotransferase | ATP + Mevalonic acid → 5-phosphomevalonate + ADP + H+ | cytosol | 2.7.1.36 | - | -
ATP:(R)-5-phosphomevalonate phosphotransferase | ATP + H+ + 5-phosphomevalonate → ADP + 5-diphosphomevalonate | cytosol | 2.7.4.2 | - | -
ATP:(R)-5-diphosphomevalonate carboxy-lyase (adding ATP; isopentenyl-diphosphate-forming) | 5-diphosphomevalonate + ATP → ADP + Phosphate + CO2 + Isopentenyldiphosphate | cytosol | 4.1.1.33 | - | -

Genes: bin36_IDBA_re-assembly_contigs.fa_assembly.RAST.CDS.1225_mRNA, bin36_IDBA_re-assembly_contigs.fa_assembly.RAST.CDS.1225, bin36_IDBA_re-assembly_contigs.fa_assembly.RAST.CDS.512, bin36_IDBA_re-assembly_contigs.fa_assembly.RAST.CDS.512_mRNA, bin36_IDBA_re-assembly_contigs.fa_assembly.RAST.CDS.1574_mRNA, bin36_IDBA_re-assembly_contigs.fa_assembly.RAST.CDS.1574, bin36_IDBA_re-assembly_contigs.fa_assembly.RAST.CDS.145_mRNA, bin36_IDBA_re-assembly_contigs.fa_assembly.RAST.CDS.145, bin36_IDBA_re-assembly_contigs.fa_assembly.RAST.CDS.1983_mRNA, bin36_IDBA_re-assembly_contigs.fa_assembly.RAST.CDS.1983, bin36_IDBA_re-assembly_contigs.fa_assembly.RAST.CDS.144, bin36_IDBA_re-assembly_contigs.fa_assembly.RAST.CDS.144_mRNA, bin36_IDBA_re-assembly_contigs.fa_assembly.RAST.CDS.1194_mRNA, bin36_IDBA_re-assembly_contigs.fa_assembly.RAST.CDS.1194